Fatty acid oxidation in Helicobacter pylori GAM105Ai
Subsystem of AGORA2 Helicobacter pylori GAM105Ai, a genome-scale metabolic model of Helicobacter pylori GAM105Ai, version 2.01. It holds 9 reactions and 7 genes.
Reactions are grouped by the subsystem they have in other AGORA2 strains.

1. acetyl-CoA C-acyltransferase (butanoyl-CoA) (r), EC 2.3.1.16
   Acetyl-CoA + Butanoyl-CoA <=> 3-Oxohexanoyl-CoA + CoA  (cytoplasm)
   Genes: HMPREF1394_RS09450 or HMPREF1394_RS09450 or WP_025452125.1

2. acetyl-CoA C-acyltransferase (hexanoyl-CoA) (r), EC 2.3.1.16
   Acetyl-CoA + Hexanoyl-CoA (n-C6:0CoA) <=> 3-Oxooctanoyl-CoA + CoA  (cytoplasm)
   Genes: HMPREF1394_RS09450

3. acetyl-CoA C-acyltransferase (octanoyl-CoA) (r), EC 2.3.1.16
   Acetyl-CoA + Octanoyl-CoA (n-C8:0CoA) <=> 3-Oxodecanoyl-CoA + CoA  (cytoplasm)
   Genes: HMPREF1394_RS09450

4. acetyl-CoA C-acyltransferase (decanoyl-CoA) (r), EC 2.3.1.16
   Acetyl-CoA + Decanoyl-CoA (n-C10:0CoA) <=> 3-Oxododecanoyl-CoA + CoA  (cytoplasm)
   Genes: HMPREF1394_RS09450

5. acetyl-CoA C-acyltransferase (dodecanoyl-CoA) (r), EC 2.3.1.16
   Acetyl-CoA + Dodecanoyl-CoA (n-C12:0CoA) <=> 3-Oxotetradecanoyl-CoA + CoA  (cytoplasm)
   Genes: HMPREF1394_RS09450

6. acetyl-CoA C-acyltransferase (tetradecanoyl-CoA) (r), EC 2.3.1.16
   Acetyl-CoA + Tetradecanoyl-CoA (n-C14:0CoA) <=> 3-oxopalmitoyl-CoA(4-) + CoA  (cytoplasm)
   Genes: HMPREF1394_RS09450

7. O-Acylcarnitine acylhydrolase
   H2O + O-Acylcarnitine <=> R total + L-Carnitine + H+  (cytoplasm)
   Genes: WP_001927775.1

8. Acetyl Coenzyme A Acp Transacylase, EC 2.3.1.38
   acyl carrier protein + Acetyl-CoA <=> Acetyl-ACP + CoA  (cytoplasm)
   Genes: HMPREF1394_RS05010 and HMPREF1394_RS05340

9. Palmitoyl-CoA:retinol O-acyltransferase
   O2 + Palmitoyl-CoA (n-C16:0CoA) + All-trans-Retinol => Retinyl Palmitate + CoA + H2O  (cytoplasm)
   Genes: WP_025452079.1 or HMPREF1394_RS06905

Genes: HMPREF1394_RS09450, WP_025452125.1, WP_001927775.1, HMPREF1394_RS05010, HMPREF1394_RS05340, WP_025452079.1, HMPREF1394_RS06905